Alternate Carbon and Nitrogen source, D Amino acids Metabolism in an organism or community that the file does not name
Subsystem of SRR9219922.asm1 (Gibbons-Lab/2021_microbiome_course_data), a genome-scale metabolic model of an organism or community that the file does not name. It holds 3 reactions and 1 gene.
The model file names no subsystems; reactions are grouped by the subsystem or pathway that their identifiers have in BiGG, VMH, KEGG or MetaCyc, so a group may be only a fragment of its pathway.

- L-Cysteine <-> D-Cysteine in the cytosol. Cysteine racemase, encoded by k141_267_80.
- L-Methionine <-> D-Methionine in the cytosol. Methionine racemase, encoded by k141_267_80.
- FAD + H2O + D-Methionine -> 2-keto-4-methylthiobutyrate + FADH2 + Ammonium in the cytosol. D Amino acid dehydrogenase  D met, no gene assigned.